Gut microbiome atlas model msp_1299, a genome-scale metabolic model of Faecalitalea sp. Marseille-P3755 (metagenomic species pangenome msp_1299): subsystems with one or two reactions
The model file names no subsystems; reactions are grouped by the subsystem or pathway that their identifiers have in BiGG, VMH, KEGG or MetaCyc, so a group may be only a fragment of its pathway.

(aminomethyl)phosphonate degradation
1. Pyrophosphate phosphohydrolase, EC 3.6.1.1
   H2O + PPi → 2 Phosphate + 2 H+  (cytosol)

Vitamin B6 metabolism
1. ATP:pyridoxal 5'-phosphotransferase, EC 2.7.1.35
   ATP + Pyridoxal → ADP + Pyridoxal phosphate  (cytosol)

glucose and glucose-1-phosphate degradation
1. D-Glucose-1-phosphate phosphohydrolase, EC 3.1.3.10
   H2O + Glucose-1-phosphate → Phosphate + D-Glucose + H+  (cytosol)

D-Alanine metabolism
1. L-Alanine racemase, EC 5.1.1.1
   L-Alanine ⇌ D-Alanine  (cytosol)
2. D-AlanineD-Alanine ligase (ADP-forming), EC 6.3.2.4
   ATP + 2 D-Alanine → ADP + Phosphate + H+ + Ala-Ala  (cytosol)

Synthesis and degradation of ketone bodies
1. (S)-3-Hydroxy-3-methylglutaryl-CoA acetoacetate-lyase, EC 4.1.3.4
   HMG-CoA ⇌ Acetyl-CoA + Acetoacetate  (cytosol)
2. Succinyl-CoA:3-oxo-acid CoA-transferase, EC 2.8.3.5
   Succinyl-CoA + Acetoacetate ⇌ Succinate + Acetoacetyl-CoA  (cytosol)

Glyoxylate and dicarboxylate metabolism
1. 2-Phosphoglycolate phosphohydrolase, EC 3.1.3.18
   H2O + 2-Phosphoglycolate → Phosphate + H+ + Glycolate  (cytosol)
2. (S)-2-Hydroxy-acid:oxygen 2-oxidoreductase, EC 1.1.3.15
   O2 + Glycolate → H2O2 + Glyoxalate  (cytosol)

Sulfur metabolism
1. 3'-Phospho-5'-adenylyl sulfate 3'(2')-phosphohydrolase, EC 3.1.3.7
   H2O + 3-phosphoadenylylsulfate → Phosphate + H+ + APS  (cytosol)
2. Sulfite:oxygen oxidoreductase, EC 1.8.3.1
   H2O + O2 + Sulfite → H2O2 + Sulfate + H+  (cytosol)

Phenylalanine metabolism
1. L-Phenylalanine:2-oxoglutarate aminotransferase, EC 2.6.1.1, 2.6.1.1, 2.6.1.9, 2.6.1.5, 2.6.1.57, 2.6.1.58, 2.6.1.9
   2-Oxoglutarate + L-Phenylalanine ⇌ L-Glutamate + Phenylpyruvate  (cytosol)
2. N-Benzoylglycine amidohydrolase, EC 3.5.1.32
   H2O + Hippurate ⇌ Glycine + Benzoate  (cytosol)

Ubiquinone and other terpenoid-quinone biosynthesis
1. L-Tyrosine:2-oxoglutarate aminotransferase, EC 2.6.1.1, 2.6.1.1, 2.6.1.9, 2.6.1.5, 2.6.1.57, 2.6.1.9
   2-Oxoglutarate + L-Tyrosine ⇌ L-Glutamate + p-hydroxyphenylpyruvate  (cytosol)

Phosphonate and phosphinate metabolism
1. 2-Phosphonoacetaldehyde phosphonohydrolase, EC 3.11.1.1
   H2O + Phosphonoacetaldehyde → Phosphate + Acetaldehyde  (cytosol)

Folate biosynthesis
1. Tetrahydrofolate:L-glutamate gamma-ligase (ADP-forming), EC 6.3.2.17
   ATP + L-Glutamate + Tetrahydrofolate → ADP + Phosphate + H+ + THF-L-glutamate  (cytosol)
2. 7,8-dihydropteroate:L-glutamate ligase (ADP-forming), EC 6.3.2.12, 6.3.2.17
   ATP + L-Glutamate + Dihydropteroate → ADP + Phosphate + H+ + Dihydrofolate  (cytosol)

Carbon fixation in photosynthetic organisms
1. D-Fructose 6-phosphate:D-glyceraldehyde-3-phosphate glycolaldehyde, EC 2.2.1.1
   D-fructose-6-phosphate + Glyceraldehyde3-phosphate ⇌ D-Xylulose5-phosphate + D-Erythrose4-phosphate  (cytosol)
2. Sedoheptulose 1,7-bisphosphate D-glyceraldehyde-3-phosphate-lyase, EC 4.1.2.13
   Sedoheptulose 1,7-bisphosphate ⇌ Glycerone-phosphate + D-Erythrose4-phosphate  (cytosol)

Methane metabolism
1. D-Fructose-1,6-bisphosphate D-glyceraldehyde-3-phosphate-lyase, EC 4.1.2.13
   D-fructose-1,6-bisphosphate ⇌ Glycerone-phosphate + Glyceraldehyde3-phosphate  (cytosol)

Biotin metabolism
1. Biotin:CoA ligase (AMP-forming), EC 6.2.1.11, 6.3.4.9, 6.3.4.10, 6.3.4.11, 6.3.4.15
   PPi + Biotinyl-5-AMP → ATP + H+ + BIOT  (cytosol)
2. Biotinyl-5'-AMP:apo-[carboxylase] ligase (AMP-forming), EC 6.3.4.9, 6.3.4.10, 6.3.4.11, 6.3.4.15
   Biotinyl-5-AMP + Apo-[carboxylase] → AMP + Holo-[carboxylase]  (cytosol)

Fatty acid elongation
1. Acetyl-CoA:acetyl-CoA C-acetyltransferase, EC 2.3.1.9, 2.3.1.16
   CoA + 3-Oxohexanoyl-CoA → Acetyl-CoA + Butyryl-CoA  (cytosol)

Glycerolipid metabolism
1. Glycerol-ester acylhydrolase, EC 3.1.1.23, 3.1.1.79
   H2O + Glyceride → Carboxylic acid + H+ + Glycerol  (cytosol)
2. ATP:1,2-diacylglycerol 3-phosphotransferase, EC 2.7.1.107
   ATP + 1,2-Diacyl-sn-glycerol → ADP + 1,2-diacyl-sn-glycerol 3-phosphate  (cytosol)

Nitrogen metabolism
1. ATP:carbamate phosphotransferase, EC 2.7.2.2
   ADP + Carbamoylphosphate → ATP + H+ + Carbamate  (cytosol)
2. ethylnitronate:oxygen 2-oxidoreductase (nitrite-forming), EC 1.13.12.16
   O2 + FMNH2 + Ethylnitronate → H2O + FMN + Acetaldehyde + Nitrite  (cytosol)

superpathway of (Kdo)2-lipid A biosynthesis
1. D-Arabinose-5-phosphate ketol-isomerase, EC 5.3.1.13
   D-Arabinose5-phosphate ⇌ D-Ribulose5-phosphate  (cytosol)

succinoglycan biosynthesis
1. UDP galactose:undecaprenyl-phosphate galactose phosphotransferase, EC 2.7.8.6
   UDP-galactose + Undecaprenylphosphate ⇌ UMP + alpha-D-Galactosyl-diphosphoundecaprenol  (cytosol)

Valine, leucine and isoleucine degradation
1. Propanoyl-CoA:carbon-dioxide ligase (ADP-forming), EC 6.4.1.3
   ATP + Propionyl-CoA + H2CO3 → ADP + Phosphate + H+ + D-methylmalonyl-CoA  (cytosol)

Histidine metabolism
1. 4-imidazolone-5-propanoate amidohydrolase, EC 3.5.2.7
   H2O + 4-Imidazolone-5-propanoate → N-Formimino-L-glutamate  (cytosol)
2. L-Histidinol-phosphate phosphohydrolase, EC 3.1.3.15
   H2O + L-histidinol-phosphate → Phosphate + H+ + L-Histidinol  (cytosol)

L-lysine biosynthesis I
1. L-Aspartate-4-semialdehyde hydro-lyase (adding pyruvate and, EC 4.2.1.52
   Pyruvate + L-Aspartate4-semialdehyde → 2 H2O + H+ + Dihydrodipicolinate  (cytosol)

Streptomycin biosynthesis
1. dTTP:alpha-D-glucose-1-phosphate thymidylyltransferase, EC 2.7.7.24, 2.7.7.33
   Glucose-1-phosphate + TTP ⇌ PPi + dTDPglucose  (cytosol)
2. dTDP-6-deoxy-L-mannose:NADP+ 4-oxidoreductase, EC 1.1.1.133
   NADPH + H+ + dTDP-4-oxo-L-rhamnose → NADP + dTDP-rhamnose  (cytosol)

Cyanoamino acid metabolism
1. amygdalin beta-glucosidase, EC 3.2.1.117
   H2O + (R)-Amygdalin → D-Glucose + (R)-Prunasin  (cytosol)
2. (R)-Prunasin beta-D-glucohydrolase, EC 3.2.1.118
   H2O + (R)-Prunasin → D-Glucose + Mandelonitrile  (cytosol)

Tyrosine metabolism
1. 4-Hydroxyphenylacetate:CoA ligase (AMP-forming), EC 6.2.1.30, 6.2.1.-
   ATP + CoA + H+ + 4-Hydroxyphenylacetate → PPi + AMP + 4-Hydroxyphenylacetyl-CoA  (cytosol)

Aminobenzoate degradation
1. 4-Nitrophenyl phosphate phosphohydrolase, EC 3.1.3.1, 3.1.3.2, 3.1.3.41
   H2O + 4-Nitrophenyl phosphate → Phosphate + H+ + PNP  (cytosol)

Tryptophan metabolism
1. Indole-3-acetamide amidohydrolase, EC 3.5.1.4
   H2O + Indole-3-acetamide → NH3 + Indoleacetate  (cytosol)

Lysine degradation
1. 5,10-Methylenetetrahydrofolate:glycine hydroxymethyltransferase, EC 2.1.2.1, 4.1.2.-
   Glycine + 4-Trimethylammoniobutanal ⇌ 3-Hydroxy-N6,N6,N6-trimethyl-L-lysine  (cytosol)

D-Arginine and D-ornithine metabolism
1. D-threo-2,4-diaminopentanoate:NADP+ oxidoreductase(phosphorylating), EC 1.2.1.12, 1.4.1.12
   H2O + NADP + 2,4-Diaminopentanoate ⇌ NADPH + NH3 + H+ + 2-Amino-4-oxopentanoate  (cytosol)

Selenocompound metabolism
1. Selenocystathionine L-homocysteine-lyase (deaminating), EC 4.4.1.8
   H2O + Selenocystathionine → NH3 + Pyruvate + Selenohomocysteine  (cytosol)

Phenylpropanoid biosynthesis
1. beta-D-Glucosyl-2-coumarinate glucohydrolase, EC 3.2.1.21
   H2O + beta-D-Glucosyl-2-coumarinate → D-Glucose + 2-Coumarinate  (cytosol)

Biosynthesis of vancomycin group antibiotics
1. rxn04482
   FMN + (S)-4-Hydroxymandelate → FMNH2 + 4-Hydroxybenzoylformate  (cytosol)

Bisphenol degradation
1. aryl-ester hydrolase, EC 3.1.1.2
   Acetate + Quinol → H2O + 4-Hydroxyphenylacetate  (cytosol)

Metabolism of xenobiotics by cytochrome P450
1. 1,2-Dihydronaphthalene-1,2-diol dehydrogenase, EC 1.3.1.20
   NADP + 1,2-Dihydronaphthalene-1,2-diol → NADPH + H+ + 1,2-Naphthalenediol  (cytosol)

oxalate degradation II
1. formyl-CoA:oxalate CoA-transferase, EC 2.8.3.16
   Oxalate + Formyl-CoA ⇌ Formate + Oxalyl-CoA  (cytosol)

S-adenosyl-L-methionine cycle I
1. S-(5-deoxy-D-ribos-5-yl)-L-homocysteine homocysteine-lyase, EC 4.4.1.21
   S-Ribosylhomocysteine → Homocysteine + 4-5-dihydroxy-2-3-pentanedione  (cytosol)

Lipopolysaccharide biosynthesis
1. UDP-3-O-(3-hydroxymyristoyl)glucosamine acyltransferase, EC 2.3.1.-
   UDP-3-O-(beta-hydroxymyristoyl)-D-glucosamine + HMA → H+ + UDP-2,3-bis(3-hydroxytetradecanoyl)glucosamine + ACP  (cytosol)

Glycosphingolipid biosynthesis - ganglio series
1. N-Acetyl-D-galactosaminyl-(N-acetylneuraminyl)-D-galactosyl-D-, EC 3.2.1.52
   H2O + GM2 → N-Acetyl-D-chondrosamine + GM3  (cytosol)

Penicillin and cephalosporin biosynthesis
1. Penicillin hydrolase, EC 3.5.2.6
   H2O + Penam → H+ + Penicilloic acid  (cytosol)

vancomycin resistance I
1. D-Ala-D-Ala dipeptidase, EC 3.4.13.22, 3.4.17.14
   H2O + Ala-Ala ⇌ 2 D-Alanine  (cytosol)

Ascorbate and aldarate metabolism
1. rxn07486, EC 2.7.1.69
   L-Ascorbate + H+ + Protein N-pros-phosphohistidine → Protein histidine + L-Ascorbate 6-phosphate  (cytosol)

Biosynthesis of unsaturated fatty acids
1. rxn07573, EC 1.1.1.-
   NADPH + H+ + 3-Oxostearoyl-CoA → NADP + 3-Hydroxystearoyl-CoA  (cytosol)

fructoselysine and psicoselysine degradation
1. rxn11510, EC 2.7.1.-
   ATP + fructoselysine → ADP + Fructoselysine 6-phosphate  (cytosol)

ATP biosynthesis
1. ATP synthase (four protons for one ATP) (periplasm), EC 3.6.3.14, 7.1.2.2
   ADP [cytosol] + Phosphate [cytosol] + 4 H+ [extracellularC] → H2O [cytosol] + ATP [cytosol] + 3 H+ [cytosol]

L-leucine degradation I
1. 4-Methyl-2-oxopentanoate:NAD+ oxidoreductase, EC 1.2.1.25
   ADP + Phosphate + Isovaleryl-CoA → ATP + CoA + Isovaleric acid  (cytosol)